Organism: Homo sapiens

Associated metabolites
PA(20:4(5Z,8Z,10E,14Z)-OH(12S)/22:5(4Z,7Z,10Z,13Z,16Z)); PA(20:4(5Z,8Z,10E,14Z)-OH(12S)/22:5(7Z,10Z,13Z,16Z,19Z)); PA(20:4(5Z,8Z,10E,14Z)-OH(12S)/22:6(4Z,7Z,10Z,13Z,16Z,19Z)); PA(20:4(5Z,8Z,10E,14Z)-OH(12S)/24:0); PA(20:4(5Z,8Z,10E,14Z)-OH(12S)/24:1(15Z)); PA(20:4(5Z,8Z,10E,14Z)-OH(12S)/2:0); PA(20:4(5Z,8Z,10E,14Z)-OH(12S)/8:0); PA(20:4(5Z,8Z,10E,14Z)-OH(12S)/a-13:0); PA(20:4(5Z,8Z,10E,14Z)-OH(12S)/a-15:0); PA(20:4(5Z,8Z,10E,14Z)-OH(12S)/a-17:0); PA(20:4(5Z,8Z,10E,14Z)-OH(12S)/a-21:0); PA(20:4(5Z,8Z,10E,14Z)-OH(12S)/a-25:0); PA(20:4(5Z,8Z,10E,14Z)-OH(12S)/i-12:0); PA(20:4(5Z,8Z,10E,14Z)-OH(12S)/i-13:0); PA(20:4(5Z,8Z,10E,14Z)-OH(12S)/i-14:0); PA(20:4(5Z,8Z,10E,14Z)-OH(12S)/i-15:0); PA(20:4(5Z,8Z,10E,14Z)-OH(12S)/i-16:0); PA(20:4(5Z,8Z,10E,14Z)-OH(12S)/i-17:0); PA(20:4(5Z,8Z,10E,14Z)-OH(12S)/i-18:0); PA(20:4(5Z,8Z,10E,14Z)-OH(12S)/i-19:0); PA(20:4(5Z,8Z,10E,14Z)-OH(12S)/i-20:0); PA(20:4(5Z,8Z,10E,14Z)-OH(12S)/i-21:0); PA(20:4(5Z,8Z,10E,14Z)-OH(12S)/i-22:0); PA(20:4(5Z,8Z,10E,14Z)-OH(12S)/i-24:0); PA(20:4(5Z,8Z,10E,14Z)-OH(12S)/P-16:0); PA(20:4(5Z,8Z,11Z,13E)+=O(15)/10:0); PA(20:4(5Z,8Z,11Z,13E)+=O(15)/12:0); PA(20:4(5Z,8Z,11Z,13E)+=O(15)/13:0); PA(20:4(5Z,8Z,11Z,13E)+=O(15)/14:0); PA(20:4(5Z,8Z,11Z,13E)+=O(15)/14:1(9Z)); PA(20:4(5Z,8Z,11Z,13E)+=O(15)/15:0); PA(20:4(5Z,8Z,11Z,13E)+=O(15)/16:0); PA(20:4(5Z,8Z,11Z,13E)+=O(15)/16:1(9Z)); PA(20:4(5Z,8Z,11Z,13E)+=O(15)/17:0); PA(20:4(5Z,8Z,11Z,13E)+=O(15)/18:0); PA(20:4(5Z,8Z,11Z,13E)+=O(15)/18:1(11Z)); PA(20:4(5Z,8Z,11Z,13E)+=O(15)/18:1(9Z)); PA(20:4(5Z,8Z,11Z,13E)+=O(15)/18:2(9Z,11Z)); PA(20:4(5Z,8Z,11Z,13E)+=O(15)/18:2(9Z,12Z)); PA(20:4(5Z,8Z,11Z,13E)+=O(15)/18:3(6Z,9Z,12Z)); PA(20:4(5Z,8Z,11Z,13E)+=O(15)/18:3(9Z,12Z,15Z)); PA(20:4(5Z,8Z,11Z,13E)+=O(15)/18:4(6Z,9Z,12Z,15Z)); PA(20:4(5Z,8Z,11Z,13E)+=O(15)/19:0); PA(20:4(5Z,8Z,11Z,13E)+=O(15)/19:2(10Z,13Z)); PA(20:4(5Z,8Z,11Z,13E)+=O(15)/20:0); PA(20:4(5Z,8Z,11Z,13E)+=O(15)/20:1(11Z)); PA(20:4(5Z,8Z,11Z,13E)+=O(15)/20:2(11Z,14Z)); PA(20:4(5Z,8Z,11Z,13E)+=O(15)/20:3(5Z,8Z,11Z)); PA(20:4(5Z,8Z,11Z,13E)+=O(15)/20:3(8Z,11Z,14Z)); PA(20:4(5Z,8Z,11Z,13E)+=O(15)/20:4(5Z,8Z,11Z,14Z)); PA(20:4(5Z,8Z,11Z,13E)+=O(15)/20:4(8Z,11Z,14Z,17Z)); PA(20:4(5Z,8Z,11Z,13E)+=O(15)/20:5(5Z,8Z,11Z,14Z,17Z)); PA(20:4(5Z,8Z,11Z,13E)+=O(15)/21:0); PA(20:4(5Z,8Z,11Z,13E)+=O(15)/22:0); PA(20:4(5Z,8Z,11Z,13E)+=O(15)/22:1(13Z)); PA(20:4(5Z,8Z,11Z,13E)+=O(15)/22:2(13Z,16Z)); PA(20:4(5Z,8Z,11Z,13E)+=O(15)/22:4(7Z,10Z,13Z,16Z)); PA(20:4(5Z,8Z,11Z,13E)+=O(15)/22:5(4Z,7Z,10Z,13Z,16Z)); PA(20:4(5Z,8Z,11Z,13E)+=O(15)/22:5(7Z,10Z,13Z,16Z,19Z)); PA(20:4(5Z,8Z,11Z,13E)+=O(15)/22:6(4Z,7Z,10Z,13Z,16Z,19Z)); PA(20:4(5Z,8Z,11Z,13E)+=O(15)/24:0); PA(20:4(5Z,8Z,11Z,13E)+=O(15)/24:1(15Z)); PA(20:4(5Z,8Z,11Z,13E)+=O(15)/2:0); PA(20:4(5Z,8Z,11Z,13E)+=O(15)/8:0); PA(20:4(5Z,8Z,11Z,13E)+=O(15)/a-13:0); PA(20:4(5Z,8Z,11Z,13E)+=O(15)/a-15:0); PA(20:4(5Z,8Z,11Z,13E)+=O(15)/a-17:0); PA(20:4(5Z,8Z,11Z,13E)+=O(15)/a-21:0); PA(20:4(5Z,8Z,11Z,13E)+=O(15)/a-25:0); PA(20:4(5Z,8Z,11Z,13E)+=O(15)/i-12:0); PA(20:4(5Z,8Z,11Z,13E)+=O(15)/i-13:0); PA(20:4(5Z,8Z,11Z,13E)+=O(15)/i-14:0); PA(20:4(5Z,8Z,11Z,13E)+=O(15)/i-15:0); PA(20:4(5Z,8Z,11Z,13E)+=O(15)/i-16:0); PA(20:4(5Z,8Z,11Z,13E)+=O(15)/i-17:0); PA(20:4(5Z,8Z,11Z,13E)+=O(15)/i-18:0); PA(20:4(5Z,8Z,11Z,13E)+=O(15)/i-19:0); PA(20:4(5Z,8Z,11Z,13E)+=O(15)/i-20:0); PA(20:4(5Z,8Z,11Z,13E)+=O(15)/i-21:0); PA(20:4(5Z,8Z,11Z,13E)+=O(15)/i-22:0); PA(20:4(5Z,8Z,11Z,13E)+=O(15)/i-24:0); PA(20:4(5Z,8Z,11Z,13E)+=O(15)/P-16:0); PA(20:4(5Z,8Z,11Z,13E)-OH(15S)/10:0); PA(20:4(5Z,8Z,11Z,13E)-OH(15S)/12:0); PA(20:4(5Z,8Z,11Z,13E)-OH(15S)/13:0); PA(20:4(5Z,8Z,11Z,13E)-OH(15S)/14:0); PA(20:4(5Z,8Z,11Z,13E)-OH(15S)/14:1(9Z)); PA(20:4(5Z,8Z,11Z,13E)-OH(15S)/15:0); PA(20:4(5Z,8Z,11Z,13E)-OH(15S)/16:0); PA(20:4(5Z,8Z,11Z,13E)-OH(15S)/16:1(9Z)); PA(20:4(5Z,8Z,11Z,13E)-OH(15S)/17:0); PA(20:4(5Z,8Z,11Z,13E)-OH(15S)/18:0); PA(20:4(5Z,8Z,11Z,13E)-OH(15S)/18:1(11Z)); PA(20:4(5Z,8Z,11Z,13E)-OH(15S)/18:1(9Z)); PA(20:4(5Z,8Z,11Z,13E)-OH(15S)/18:2(9Z,11Z)); PA(20:4(5Z,8Z,11Z,13E)-OH(15S)/18:2(9Z,12Z)); PA(20:4(5Z,8Z,11Z,13E)-OH(15S)/18:3(6Z,9Z,12Z)); PA(20:4(5Z,8Z,11Z,13E)-OH(15S)/18:3(9Z,12Z,15Z)); PA(20:4(5Z,8Z,11Z,13E)-OH(15S)/18:4(6Z,9Z,12Z,15Z)); PA(20:4(5Z,8Z,11Z,13E)-OH(15S)/19:0); PA(20:4(5Z,8Z,11Z,13E)-OH(15S)/19:2(10Z,13Z)); PA(20:4(5Z,8Z,11Z,13E)-OH(15S)/20:0); PA(20:4(5Z,8Z,11Z,13E)-OH(15S)/20:1(11Z)); PA(20:4(5Z,8Z,11Z,13E)-OH(15S)/20:2(11Z,14Z)); PA(20:4(5Z,8Z,11Z,13E)-OH(15S)/20:3(5Z,8Z,11Z)); PA(20:4(5Z,8Z,11Z,13E)-OH(15S)/20:3(8Z,11Z,14Z)); PA(20:4(5Z,8Z,11Z,13E)-OH(15S)/20:4(5Z,8Z,11Z,14Z)); PA(20:4(5Z,8Z,11Z,13E)-OH(15S)/20:4(8Z,11Z,14Z,17Z)); PA(20:4(5Z,8Z,11Z,13E)-OH(15S)/20:5(5Z,8Z,11Z,14Z,17Z)); PA(20:4(5Z,8Z,11Z,13E)-OH(15S)/21:0); PA(20:4(5Z,8Z,11Z,13E)-OH(15S)/22:0); PA(20:4(5Z,8Z,11Z,13E)-OH(15S)/22:1(13Z)); PA(20:4(5Z,8Z,11Z,13E)-OH(15S)/22:2(13Z,16Z)); PA(20:4(5Z,8Z,11Z,13E)-OH(15S)/22:4(7Z,10Z,13Z,16Z)); PA(20:4(5Z,8Z,11Z,13E)-OH(15S)/22:5(4Z,7Z,10Z,13Z,16Z)); PA(20:4(5Z,8Z,11Z,13E)-OH(15S)/22:5(7Z,10Z,13Z,16Z,19Z)); PA(20:4(5Z,8Z,11Z,13E)-OH(15S)/22:6(4Z,7Z,10Z,13Z,16Z,19Z)); PA(20:4(5Z,8Z,11Z,13E)-OH(15S)/24:0); PA(20:4(5Z,8Z,11Z,13E)-OH(15S)/24:1(15Z)); PA(20:4(5Z,8Z,11Z,13E)-OH(15S)/2:0); PA(20:4(5Z,8Z,11Z,13E)-OH(15S)/8:0); PA(20:4(5Z,8Z,11Z,13E)-OH(15S)/a-13:0); PA(20:4(5Z,8Z,11Z,13E)-OH(15S)/a-15:0); PA(20:4(5Z,8Z,11Z,13E)-OH(15S)/a-17:0); PA(20:4(5Z,8Z,11Z,13E)-OH(15S)/a-21:0); PA(20:4(5Z,8Z,11Z,13E)-OH(15S)/a-25:0); PA(20:4(5Z,8Z,11Z,13E)-OH(15S)/i-12:0); PA(20:4(5Z,8Z,11Z,13E)-OH(15S)/i-13:0); PA(20:4(5Z,8Z,11Z,13E)-OH(15S)/i-14:0); PA(20:4(5Z,8Z,11Z,13E)-OH(15S)/i-15:0); PA(20:4(5Z,8Z,11Z,13E)-OH(15S)/i-16:0); PA(20:4(5Z,8Z,11Z,13E)-OH(15S)/i-17:0); PA(20:4(5Z,8Z,11Z,13E)-OH(15S)/i-18:0); PA(20:4(5Z,8Z,11Z,13E)-OH(15S)/i-19:0); PA(20:4(5Z,8Z,11Z,13E)-OH(15S)/i-20:0); PA(20:4(5Z,8Z,11Z,13E)-OH(15S)/i-21:0); PA(20:4(5Z,8Z,11Z,13E)-OH(15S)/i-22:0); PA(20:4(5Z,8Z,11Z,13E)-OH(15S)/i-24:0); PA(20:4(5Z,8Z,11Z,13E)-OH(15S)/P-16:0); PA(20:4(5Z,8Z,11Z,14Z)-OH(16R)/10:0); PA(20:4(5Z,8Z,11Z,14Z)-OH(16R)/12:0); PA(20:4(5Z,8Z,11Z,14Z)-OH(16R)/13:0); PA(20:4(5Z,8Z,11Z,14Z)-OH(16R)/14:0); PA(20:4(5Z,8Z,11Z,14Z)-OH(16R)/14:1(9Z)); PA(20:4(5Z,8Z,11Z,14Z)-OH(16R)/15:0); PA(20:4(5Z,8Z,11Z,14Z)-OH(16R)/16:0); PA(20:4(5Z,8Z,11Z,14Z)-OH(16R)/16:1(9Z)); PA(20:4(5Z,8Z,11Z,14Z)-OH(16R)/17:0); PA(20:4(5Z,8Z,11Z,14Z)-OH(16R)/18:0); PA(20:4(5Z,8Z,11Z,14Z)-OH(16R)/18:1(11Z)); PA(20:4(5Z,8Z,11Z,14Z)-OH(16R)/18:1(9Z)); PA(20:4(5Z,8Z,11Z,14Z)-OH(16R)/18:2(9Z,11Z)); PA(20:4(5Z,8Z,11Z,14Z)-OH(16R)/18:2(9Z,12Z)); PA(20:4(5Z,8Z,11Z,14Z)-OH(16R)/18:3(6Z,9Z,12Z)); PA(20:4(5Z,8Z,11Z,14Z)-OH(16R)/18:3(9Z,12Z,15Z)); PA(20:4(5Z,8Z,11Z,14Z)-OH(16R)/18:4(6Z,9Z,12Z,15Z)); PA(20:4(5Z,8Z,11Z,14Z)-OH(16R)/19:0); PA(20:4(5Z,8Z,11Z,14Z)-OH(16R)/19:2(10Z,13Z)); PA(20:4(5Z,8Z,11Z,14Z)-OH(16R)/20:0); PA(20:4(5Z,8Z,11Z,14Z)-OH(16R)/20:1(11Z)); PA(20:4(5Z,8Z,11Z,14Z)-OH(16R)/20:2(11Z,14Z)); PA(20:4(5Z,8Z,11Z,14Z)-OH(16R)/20:3(5Z,8Z,11Z)); PA(20:4(5Z,8Z,11Z,14Z)-OH(16R)/20:3(8Z,11Z,14Z)); PA(20:4(5Z,8Z,11Z,14Z)-OH(16R)/20:4(5Z,8Z,11Z,14Z)); PA(20:4(5Z,8Z,11Z,14Z)-OH(16R)/20:4(8Z,11Z,14Z,17Z)); PA(20:4(5Z,8Z,11Z,14Z)-OH(16R)/20:5(5Z,8Z,11Z,14Z,17Z)); PA(20:4(5Z,8Z,11Z,14Z)-OH(16R)/21:0); PA(20:4(5Z,8Z,11Z,14Z)-OH(16R)/22:0); PA(20:4(5Z,8Z,11Z,14Z)-OH(16R)/22:1(13Z)); PA(20:4(5Z,8Z,11Z,14Z)-OH(16R)/22:2(13Z,16Z)); PA(20:4(5Z,8Z,11Z,14Z)-OH(16R)/22:4(7Z,10Z,13Z,16Z)); PA(20:4(5Z,8Z,11Z,14Z)-OH(16R)/22:5(4Z,7Z,10Z,13Z,16Z)); PA(20:4(5Z,8Z,11Z,14Z)-OH(16R)/22:5(7Z,10Z,13Z,16Z,19Z)); PA(20:4(5Z,8Z,11Z,14Z)-OH(16R)/22:6(4Z,7Z,10Z,13Z,16Z,19Z)); PA(20:4(5Z,8Z,11Z,14Z)-OH(16R)/24:0); PA(20:4(5Z,8Z,11Z,14Z)-OH(16R)/24:1(15Z)); PA(20:4(5Z,8Z,11Z,14Z)-OH(16R)/2:0); PA(20:4(5Z,8Z,11Z,14Z)-OH(16R)/8:0); PA(20:4(5Z,8Z,11Z,14Z)-OH(16R)/a-13:0); PA(20:4(5Z,8Z,11Z,14Z)-OH(16R)/a-15:0); PA(20:4(5Z,8Z,11Z,14Z)-OH(16R)/a-17:0); PA(20:4(5Z,8Z,11Z,14Z)-OH(16R)/a-21:0); PA(20:4(5Z,8Z,11Z,14Z)-OH(16R)/a-25:0); PA(20:4(5Z,8Z,11Z,14Z)-OH(16R)/i-12:0); PA(20:4(5Z,8Z,11Z,14Z)-OH(16R)/i-13:0); PA(20:4(5Z,8Z,11Z,14Z)-OH(16R)/i-14:0); PA(20:4(5Z,8Z,11Z,14Z)-OH(16R)/i-15:0); PA(20:4(5Z,8Z,11Z,14Z)-OH(16R)/i-16:0); PA(20:4(5Z,8Z,11Z,14Z)-OH(16R)/i-17:0); PA(20:4(5Z,8Z,11Z,14Z)-OH(16R)/i-18:0); PA(20:4(5Z,8Z,11Z,14Z)-OH(16R)/i-19:0); PA(20:4(5Z,8Z,11Z,14Z)-OH(16R)/i-20:0); PA(20:4(5Z,8Z,11Z,14Z)-OH(16R)/i-21:0); PA(20:4(5Z,8Z,11Z,14Z)-OH(16R)/i-22:0); PA(20:4(5Z,8Z,11Z,14Z)-OH(16R)/i-24:0); PA(20:4(5Z,8Z,11Z,14Z)-OH(16R)/P-16:0); PA(20:4(5Z,8Z,11Z,14Z)-OH(17)/10:0); PA(20:4(5Z,8Z,11Z,14Z)-OH(17)/12:0); PA(20:4(5Z,8Z,11Z,14Z)-OH(17)/13:0); PA(20:4(5Z,8Z,11Z,14Z)-OH(17)/14:0); PA(20:4(5Z,8Z,11Z,14Z)-OH(17)/14:1(9Z)); PA(20:4(5Z,8Z,11Z,14Z)-OH(17)/15:0); PA(20:4(5Z,8Z,11Z,14Z)-OH(17)/16:0); PA(20:4(5Z,8Z,11Z,14Z)-OH(17)/16:1(9Z)); PA(20:4(5Z,8Z,11Z,14Z)-OH(17)/17:0); PA(20:4(5Z,8Z,11Z,14Z)-OH(17)/18:0); PA(20:4(5Z,8Z,11Z,14Z)-OH(17)/18:1(11Z)); PA(20:4(5Z,8Z,11Z,14Z)-OH(17)/18:1(9Z)); PA(20:4(5Z,8Z,11Z,14Z)-OH(17)/18:2(9Z,11Z)); PA(20:4(5Z,8Z,11Z,14Z)-OH(17)/18:2(9Z,12Z)); PA(20:4(5Z,8Z,11Z,14Z)-OH(17)/18:3(6Z,9Z,12Z)); PA(20:4(5Z,8Z,11Z,14Z)-OH(17)/18:3(9Z,12Z,15Z)); PA(20:4(5Z,8Z,11Z,14Z)-OH(17)/18:4(6Z,9Z,12Z,15Z)); PA(20:4(5Z,8Z,11Z,14Z)-OH(17)/19:0); PA(20:4(5Z,8Z,11Z,14Z)-OH(17)/19:2(10Z,13Z)); PA(20:4(5Z,8Z,11Z,14Z)-OH(17)/20:0); PA(20:4(5Z,8Z,11Z,14Z)-OH(17)/20:1(11Z)); PA(20:4(5Z,8Z,11Z,14Z)-OH(17)/20:2(11Z,14Z)); PA(20:4(5Z,8Z,11Z,14Z)-OH(17)/20:3(5Z,8Z,11Z)); PA(20:4(5Z,8Z,11Z,14Z)-OH(17)/20:3(8Z,11Z,14Z)); PA(20:4(5Z,8Z,11Z,14Z)-OH(17)/20:4(5Z,8Z,11Z,14Z)); PA(20:4(5Z,8Z,11Z,14Z)-OH(17)/20:4(8Z,11Z,14Z,17Z)); PA(20:4(5Z,8Z,11Z,14Z)-OH(17)/20:5(5Z,8Z,11Z,14Z,17Z)); PA(20:4(5Z,8Z,11Z,14Z)-OH(17)/21:0); PA(20:4(5Z,8Z,11Z,14Z)-OH(17)/22:0); PA(20:4(5Z,8Z,11Z,14Z)-OH(17)/22:1(13Z)); PA(20:4(5Z,8Z,11Z,14Z)-OH(17)/22:2(13Z,16Z)); PA(20:4(5Z,8Z,11Z,14Z)-OH(17)/22:4(7Z,10Z,13Z,16Z)); PA(20:4(5Z,8Z,11Z,14Z)-OH(17)/22:5(4Z,7Z,10Z,13Z,16Z)); PA(20:4(5Z,8Z,11Z,14Z)-OH(17)/22:5(7Z,10Z,13Z,16Z,19Z)); PA(20:4(5Z,8Z,11Z,14Z)-OH(17)/22:6(4Z,7Z,10Z,13Z,16Z,19Z)); PA(20:4(5Z,8Z,11Z,14Z)-OH(17)/24:0); PA(20:4(5Z,8Z,11Z,14Z)-OH(17)/24:1(15Z)); PA(20:4(5Z,8Z,11Z,14Z)-OH(17)/2:0); PA(20:4(5Z,8Z,11Z,14Z)-OH(17)/8:0); PA(20:4(5Z,8Z,11Z,14Z)-OH(17)/a-13:0); PA(20:4(5Z,8Z,11Z,14Z)-OH(17)/a-15:0); PA(20:4(5Z,8Z,11Z,14Z)-OH(17)/a-17:0); PA(20:4(5Z,8Z,11Z,14Z)-OH(17)/a-21:0); PA(20:4(5Z,8Z,11Z,14Z)-OH(17)/a-25:0); PA(20:4(5Z,8Z,11Z,14Z)-OH(17)/i-12:0); PA(20:4(5Z,8Z,11Z,14Z)-OH(17)/i-13:0); PA(20:4(5Z,8Z,11Z,14Z)-OH(17)/i-14:0); PA(20:4(5Z,8Z,11Z,14Z)-OH(17)/i-15:0); PA(20:4(5Z,8Z,11Z,14Z)-OH(17)/i-16:0); PA(20:4(5Z,8Z,11Z,14Z)-OH(17)/i-17:0); PA(20:4(5Z,8Z,11Z,14Z)-OH(17)/i-18:0); PA(20:4(5Z,8Z,11Z,14Z)-OH(17)/i-19:0); PA(20:4(5Z,8Z,11Z,14Z)-OH(17)/i-20:0); PA(20:4(5Z,8Z,11Z,14Z)-OH(17)/i-21:0); PA(20:4(5Z,8Z,11Z,14Z)-OH(17)/i-22:0); PA(20:4(5Z,8Z,11Z,14Z)-OH(17)/i-24:0); PA(20:4(5Z,8Z,11Z,14Z)-OH(17)/P-16:0); PA(20:4(5Z,8Z,11Z,14Z)-OH(18R)/10:0); PA(20:4(5Z,8Z,11Z,14Z)-OH(18R)/12:0); PA(20:4(5Z,8Z,11Z,14Z)-OH(18R)/13:0); PA(20:4(5Z,8Z,11Z,14Z)-OH(18R)/14:0); PA(20:4(5Z,8Z,11Z,14Z)-OH(18R)/14:1(9Z)); PA(20:4(5Z,8Z,11Z,14Z)-OH(18R)/15:0); PA(20:4(5Z,8Z,11Z,14Z)-OH(18R)/16:0); PA(20:4(5Z,8Z,11Z,14Z)-OH(18R)/16:1(9Z)); PA(20:4(5Z,8Z,11Z,14Z)-OH(18R)/17:0); PA(20:4(5Z,8Z,11Z,14Z)-OH(18R)/18:0); PA(20:4(5Z,8Z,11Z,14Z)-OH(18R)/18:1(11Z)); PA(20:4(5Z,8Z,11Z,14Z)-OH(18R)/18:1(9Z)); PA(20:4(5Z,8Z,11Z,14Z)-OH(18R)/18:2(9Z,11Z)); PA(20:4(5Z,8Z,11Z,14Z)-OH(18R)/18:2(9Z,12Z)); PA(20:4(5Z,8Z,11Z,14Z)-OH(18R)/18:3(6Z,9Z,12Z)); PA(20:4(5Z,8Z,11Z,14Z)-OH(18R)/18:3(9Z,12Z,15Z)); PA(20:4(5Z,8Z,11Z,14Z)-OH(18R)/18:4(6Z,9Z,12Z,15Z)); PA(20:4(5Z,8Z,11Z,14Z)-OH(18R)/19:0); PA(20:4(5Z,8Z,11Z,14Z)-OH(18R)/19:2(10Z,13Z)); PA(20:4(5Z,8Z,11Z,14Z)-OH(18R)/20:0); PA(20:4(5Z,8Z,11Z,14Z)-OH(18R)/20:1(11Z)); PA(20:4(5Z,8Z,11Z,14Z)-OH(18R)/20:2(11Z,14Z)); PA(20:4(5Z,8Z,11Z,14Z)-OH(18R)/20:3(5Z,8Z,11Z)); PA(20:4(5Z,8Z,11Z,14Z)-OH(18R)/20:3(8Z,11Z,14Z)); PA(20:4(5Z,8Z,11Z,14Z)-OH(18R)/20:4(5Z,8Z,11Z,14Z)); PA(20:4(5Z,8Z,11Z,14Z)-OH(18R)/20:4(8Z,11Z,14Z,17Z)); PA(20:4(5Z,8Z,11Z,14Z)-OH(18R)/20:5(5Z,8Z,11Z,14Z,17Z)); PA(20:4(5Z,8Z,11Z,14Z)-OH(18R)/21:0); PA(20:4(5Z,8Z,11Z,14Z)-OH(18R)/22:0); PA(20:4(5Z,8Z,11Z,14Z)-OH(18R)/22:1(13Z)); PA(20:4(5Z,8Z,11Z,14Z)-OH(18R)/22:2(13Z,16Z)); PA(20:4(5Z,8Z,11Z,14Z)-OH(18R)/22:4(7Z,10Z,13Z,16Z)); PA(20:4(5Z,8Z,11Z,14Z)-OH(18R)/22:5(4Z,7Z,10Z,13Z,16Z)); PA(20:4(5Z,8Z,11Z,14Z)-OH(18R)/22:5(7Z,10Z,13Z,16Z,19Z)); PA(20:4(5Z,8Z,11Z,14Z)-OH(18R)/22:6(4Z,7Z,10Z,13Z,16Z,19Z)); PA(20:4(5Z,8Z,11Z,14Z)-OH(18R)/24:0); PA(20:4(5Z,8Z,11Z,14Z)-OH(18R)/24:1(15Z)); PA(20:4(5Z,8Z,11Z,14Z)-OH(18R)/2:0); PA(20:4(5Z,8Z,11Z,14Z)-OH(18R)/8:0); PA(20:4(5Z,8Z,11Z,14Z)-OH(18R)/a-13:0); PA(20:4(5Z,8Z,11Z,14Z)-OH(18R)/a-15:0); PA(20:4(5Z,8Z,11Z,14Z)-OH(18R)/a-17:0); PA(20:4(5Z,8Z,11Z,14Z)-OH(18R)/a-21:0); PA(20:4(5Z,8Z,11Z,14Z)-OH(18R)/a-25:0); PA(20:4(5Z,8Z,11Z,14Z)-OH(18R)/i-12:0); PA(20:4(5Z,8Z,11Z,14Z)-OH(18R)/i-13:0); PA(20:4(5Z,8Z,11Z,14Z)-OH(18R)/i-14:0); PA(20:4(5Z,8Z,11Z,14Z)-OH(18R)/i-15:0); PA(20:4(5Z,8Z,11Z,14Z)-OH(18R)/i-16:0); PA(20:4(5Z,8Z,11Z,14Z)-OH(18R)/i-17:0); PA(20:4(5Z,8Z,11Z,14Z)-OH(18R)/i-18:0); PA(20:4(5Z,8Z,11Z,14Z)-OH(18R)/i-19:0); PA(20:4(5Z,8Z,11Z,14Z)-OH(18R)/i-20:0); PA(20:4(5Z,8Z,11Z,14Z)-OH(18R)/i-21:0); PA(20:4(5Z,8Z,11Z,14Z)-OH(18R)/i-22:0); PA(20:4(5Z,8Z,11Z,14Z)-OH(18R)/i-24:0); PA(20:4(5Z,8Z,11Z,14Z)-OH(18R)/P-16:0); PA(20:4(5Z,8Z,11Z,14Z)-OH(19S)/10:0); PA(20:4(5Z,8Z,11Z,14Z)-OH(19S)/12:0); PA(20:4(5Z,8Z,11Z,14Z)-OH(19S)/13:0); PA(20:4(5Z,8Z,11Z,14Z)-OH(19S)/14:0); PA(20:4(5Z,8Z,11Z,14Z)-OH(19S)/14:1(9Z)); PA(20:4(5Z,8Z,11Z,14Z)-OH(19S)/15:0); PA(20:4(5Z,8Z,11Z,14Z)-OH(19S)/16:0); PA(20:4(5Z,8Z,11Z,14Z)-OH(19S)/16:1(9Z)); PA(20:4(5Z,8Z,11Z,14Z)-OH(19S)/17:0); PA(20:4(5Z,8Z,11Z,14Z)-OH(19S)/18:0); PA(20:4(5Z,8Z,11Z,14Z)-OH(19S)/18:1(11Z)); PA(20:4(5Z,8Z,11Z,14Z)-OH(19S)/18:1(9Z)); PA(20:4(5Z,8Z,11Z,14Z)-OH(19S)/18:2(9Z,11Z)); PA(20:4(5Z,8Z,11Z,14Z)-OH(19S)/18:2(9Z,12Z)); PA(20:4(5Z,8Z,11Z,14Z)-OH(19S)/18:3(6Z,9Z,12Z)); PA(20:4(5Z,8Z,11Z,14Z)-OH(19S)/18:3(9Z,12Z,15Z)); PA(20:4(5Z,8Z,11Z,14Z)-OH(19S)/18:4(6Z,9Z,12Z,15Z)); PA(20:4(5Z,8Z,11Z,14Z)-OH(19S)/19:0); PA(20:4(5Z,8Z,11Z,14Z)-OH(19S)/19:2(10Z,13Z)); PA(20:4(5Z,8Z,11Z,14Z)-OH(19S)/20:0); PA(20:4(5Z,8Z,11Z,14Z)-OH(19S)/20:1(11Z)); PA(20:4(5Z,8Z,11Z,14Z)-OH(19S)/20:2(11Z,14Z)); PA(20:4(5Z,8Z,11Z,14Z)-OH(19S)/20:3(5Z,8Z,11Z)); PA(20:4(5Z,8Z,11Z,14Z)-OH(19S)/20:3(8Z,11Z,14Z)); PA(20:4(5Z,8Z,11Z,14Z)-OH(19S)/20:4(5Z,8Z,11Z,14Z)); PA(20:4(5Z,8Z,11Z,14Z)-OH(19S)/20:4(8Z,11Z,14Z,17Z)); PA(20:4(5Z,8Z,11Z,14Z)-OH(19S)/20:5(5Z,8Z,11Z,14Z,17Z)); PA(20:4(5Z,8Z,11Z,14Z)-OH(19S)/21:0); PA(20:4(5Z,8Z,11Z,14Z)-OH(19S)/22:0); PA(20:4(5Z,8Z,11Z,14Z)-OH(19S)/22:1(13Z)); PA(20:4(5Z,8Z,11Z,14Z)-OH(19S)/22:2(13Z,16Z)); PA(20:4(5Z,8Z,11Z,14Z)-OH(19S)/22:4(7Z,10Z,13Z,16Z)); PA(20:4(5Z,8Z,11Z,14Z)-OH(19S)/22:5(4Z,7Z,10Z,13Z,16Z)); PA(20:4(5Z,8Z,11Z,14Z)-OH(19S)/22:5(7Z,10Z,13Z,16Z,19Z)); PA(20:4(5Z,8Z,11Z,14Z)-OH(19S)/22:6(4Z,7Z,10Z,13Z,16Z,19Z)); PA(20:4(5Z,8Z,11Z,14Z)-OH(19S)/24:0); PA(20:4(5Z,8Z,11Z,14Z)-OH(19S)/24:1(15Z)); PA(20:4(5Z,8Z,11Z,14Z)-OH(19S)/2:0); PA(20:4(5Z,8Z,11Z,14Z)-OH(19S)/8:0); PA(20:4(5Z,8Z,11Z,14Z)-OH(19S)/a-13:0); PA(20:4(5Z,8Z,11Z,14Z)-OH(19S)/a-15:0); PA(20:4(5Z,8Z,11Z,14Z)-OH(19S)/a-17:0); PA(20:4(5Z,8Z,11Z,14Z)-OH(19S)/a-21:0); PA(20:4(5Z,8Z,11Z,14Z)-OH(19S)/a-25:0); PA(20:4(5Z,8Z,11Z,14Z)-OH(19S)/i-12:0); PA(20:4(5Z,8Z,11Z,14Z)-OH(19S)/i-13:0); PA(20:4(5Z,8Z,11Z,14Z)-OH(19S)/i-14:0); PA(20:4(5Z,8Z,11Z,14Z)-OH(19S)/i-15:0); PA(20:4(5Z,8Z,11Z,14Z)-OH(19S)/i-16:0); PA(20:4(5Z,8Z,11Z,14Z)-OH(19S)/i-17:0); PA(20:4(5Z,8Z,11Z,14Z)-OH(19S)/i-18:0); PA(20:4(5Z,8Z,11Z,14Z)-OH(19S)/i-19:0); PA(20:4(5Z,8Z,11Z,14Z)-OH(19S)/i-20:0); PA(20:4(5Z,8Z,11Z,14Z)-OH(19S)/i-21:0); PA(20:4(5Z,8Z,11Z,14Z)-OH(19S)/i-22:0); PA(20:4(5Z,8Z,11Z,14Z)-OH(19S)/i-24:0); PA(20:4(5Z,8Z,11Z,14Z)-OH(19S)/P-16:0); PA(20:4(5Z,8Z,11Z,14Z)-OH(20)/10:0); PA(20:4(5Z,8Z,11Z,14Z)-OH(20)/12:0); PA(20:4(5Z,8Z,11Z,14Z)-OH(20)/13:0); PA(20:4(5Z,8Z,11Z,14Z)-OH(20)/14:0); PA(20:4(5Z,8Z,11Z,14Z)-OH(20)/14:1(9Z)); PA(20:4(5Z,8Z,11Z,14Z)-OH(20)/15:0); PA(20:4(5Z,8Z,11Z,14Z)-OH(20)/16:0); PA(20:4(5Z,8Z,11Z,14Z)-OH(20)/16:1(9Z)); PA(20:4(5Z,8Z,11Z,14Z)-OH(20)/17:0); PA(20:4(5Z,8Z,11Z,14Z)-OH(20)/18:0); PA(20:4(5Z,8Z,11Z,14Z)-OH(20)/18:1(11Z)); PA(20:4(5Z,8Z,11Z,14Z)-OH(20)/18:1(9Z)); PA(20:4(5Z,8Z,11Z,14Z)-OH(20)/18:2(9Z,11Z)); PA(20:4(5Z,8Z,11Z,14Z)-OH(20)/18:2(9Z,12Z)); PA(20:4(5Z,8Z,11Z,14Z)-OH(20)/18:3(6Z,9Z,12Z)); PA(20:4(5Z,8Z,11Z,14Z)-OH(20)/18:3(9Z,12Z,15Z)); PA(20:4(5Z,8Z,11Z,14Z)-OH(20)/18:4(6Z,9Z,12Z,15Z)); PA(20:4(5Z,8Z,11Z,14Z)-OH(20)/19:0); PA(20:4(5Z,8Z,11Z,14Z)-OH(20)/19:2(10Z,13Z)); PA(20:4(5Z,8Z,11Z,14Z)-OH(20)/20:0); PA(20:4(5Z,8Z,11Z,14Z)-OH(20)/20:1(11Z)); PA(20:4(5Z,8Z,11Z,14Z)-OH(20)/20:2(11Z,14Z)); PA(20:4(5Z,8Z,11Z,14Z)-OH(20)/20:3(5Z,8Z,11Z)); PA(20:4(5Z,8Z,11Z,14Z)-OH(20)/20:3(8Z,11Z,14Z)); PA(20:4(5Z,8Z,11Z,14Z)-OH(20)/20:4(5Z,8Z,11Z,14Z)); PA(20:4(5Z,8Z,11Z,14Z)-OH(20)/20:4(8Z,11Z,14Z,17Z)); PA(20:4(5Z,8Z,11Z,14Z)-OH(20)/20:5(5Z,8Z,11Z,14Z,17Z)); PA(20:4(5Z,8Z,11Z,14Z)-OH(20)/21:0); PA(20:4(5Z,8Z,11Z,14Z)-OH(20)/22:0); PA(20:4(5Z,8Z,11Z,14Z)-OH(20)/22:1(13Z)); PA(20:4(5Z,8Z,11Z,14Z)-OH(20)/22:2(13Z,16Z)); PA(20:4(5Z,8Z,11Z,14Z)-OH(20)/22:4(7Z,10Z,13Z,16Z)); PA(20:4(5Z,8Z,11Z,14Z)-OH(20)/22:5(4Z,7Z,10Z,13Z,16Z)); PA(20:4(5Z,8Z,11Z,14Z)-OH(20)/22:5(7Z,10Z,13Z,16Z,19Z)); PA(20:4(5Z,8Z,11Z,14Z)-OH(20)/22:6(4Z,7Z,10Z,13Z,16Z,19Z)); PA(20:4(5Z,8Z,11Z,14Z)-OH(20)/24:0); PA(20:4(5Z,8Z,11Z,14Z)-OH(20)/24:1(15Z)); PA(20:4(5Z,8Z,11Z,14Z)-OH(20)/2:0); PA(20:4(5Z,8Z,11Z,14Z)-OH(20)/8:0); PA(20:4(5Z,8Z,11Z,14Z)-OH(20)/a-13:0); PA(20:4(5Z,8Z,11Z,14Z)-OH(20)/a-15:0); PA(20:4(5Z,8Z,11Z,14Z)-OH(20)/a-17:0); PA(20:4(5Z,8Z,11Z,14Z)-OH(20)/a-21:0); PA(20:4(5Z,8Z,11Z,14Z)-OH(20)/a-25:0); PA(20:4(5Z,8Z,11Z,14Z)-OH(20)/i-12:0); PA(20:4(5Z,8Z,11Z,14Z)-OH(20)/i-13:0); PA(20:4(5Z,8Z,11Z,14Z)-OH(20)/i-14:0); PA(20:4(5Z,8Z,11Z,14Z)-OH(20)/i-15:0); PA(20:4(5Z,8Z,11Z,14Z)-OH(20)/i-16:0); PA(20:4(5Z,8Z,11Z,14Z)-OH(20)/i-17:0); PA(20:4(5Z,8Z,11Z,14Z)-OH(20)/i-18:0); PA(20:4(5Z,8Z,11Z,14Z)-OH(20)/i-19:0); PA(20:4(5Z,8Z,11Z,14Z)-OH(20)/i-20:0); PA(20:4(5Z,8Z,11Z,14Z)-OH(20)/i-21:0); PA(20:4(5Z,8Z,11Z,14Z)-OH(20)/i-22:0); PA(20:4(5Z,8Z,11Z,14Z)-OH(20)/i-24:0); PA(20:4(5Z,8Z,11Z,14Z)-OH(20)/P-16:0); PA(20:4(5Z,8Z,11Z,14Z)/14:0); PA(20:4(5Z,8Z,11Z,14Z)/14:1(9Z)); PA(20:4(5Z,8Z,11Z,14Z)/15:0); PA(20:4(5Z,8Z,11Z,14Z)/16:0); PA(20:4(5Z,8Z,11Z,14Z)/16:1(9Z)); PA(20:4(5Z,8Z,11Z,14Z)/18:0); PA(20:4(5Z,8Z,11Z,14Z)/18:1(11Z)); PA(20:4(5Z,8Z,11Z,14Z)/18:1(12Z)-2OH(9,10)); PA(20:4(5Z,8Z,11Z,14Z)/18:1(12Z)-O(9S,10R)); PA(20:4(5Z,8Z,11Z,14Z)/18:1(9Z)); PA(20:4(5Z,8Z,11Z,14Z)/18:1(9Z)-O(12,13)); PA(20:4(5Z,8Z,11Z,14Z)/18:2(10E,12Z)+=O(9)); PA(20:4(5Z,8Z,11Z,14Z)/18:2(9Z,11E)+=O(13)); PA(20:4(5Z,8Z,11Z,14Z)/18:2(9Z,12Z)); PA(20:4(5Z,8Z,11Z,14Z)/18:3(10,12,15)-OH(9)); PA(20:4(5Z,8Z,11Z,14Z)/18:3(6Z,9Z,12Z)); PA(20:4(5Z,8Z,11Z,14Z)/18:3(9,11,15)-OH(13)); PA(20:4(5Z,8Z,11Z,14Z)/18:3(9Z,12Z,15Z)); PA(20:4(5Z,8Z,11Z,14Z)/18:4(6Z,9Z,12Z,15Z)); PA(20:4(5Z,8Z,11Z,14Z)/20:0); PA(20:4(5Z,8Z,11Z,14Z)/20:1(11Z)); PA(20:4(5Z,8Z,11Z,14Z)/20:2(11Z,14Z)); PA(20:4(5Z,8Z,11Z,14Z)/20:3(5Z,11Z,14Z)-O(8,9)); PA(20:4(5Z,8Z,11Z,14Z)/20:3(5Z,8Z,11Z)); PA(20:4(5Z,8Z,11Z,14Z)/20:3(5Z,8Z,11Z)-O(14R,15S)); PA(20:4(5Z,8Z,11Z,14Z)/20:3(5Z,8Z,14Z)-O(11S,12R)); PA(20:4(5Z,8Z,11Z,14Z)/20:3(6,8,11)-OH(5)); PA(20:4(5Z,8Z,11Z,14Z)/20:3(8Z,11Z,14Z)); PA(20:4(5Z,8Z,11Z,14Z)/20:3(8Z,11Z,14Z)-2OH(5,6)); PA(20:4(5Z,8Z,11Z,14Z)/20:3(8Z,11Z,14Z)-O(5,6)); PA(20:4(5Z,8Z,11Z,14Z)/20:4(5E,8Z,12Z,14Z)-OH(11R)); PA(20:4(5Z,8Z,11Z,14Z)/20:4(5Z,7E,11Z,14Z)-OH(9)); PA(20:4(5Z,8Z,11Z,14Z)/20:4(5Z,8Z,10E,14Z)-OH(12S)); PA(20:4(5Z,8Z,11Z,14Z)/20:4(5Z,8Z,11Z,13E)+=O(15)); PA(20:4(5Z,8Z,11Z,14Z)/20:4(5Z,8Z,11Z,13E)-OH(15S)); PA(20:4(5Z,8Z,11Z,14Z)/20:4(5Z,8Z,11Z,14Z)); PA(20:4(5Z,8Z,11Z,14Z)/20:4(5Z,8Z,11Z,14Z)-OH(16R)); PA(20:4(5Z,8Z,11Z,14Z)/20:4(5Z,8Z,11Z,14Z)-OH(17)); PA(20:4(5Z,8Z,11Z,14Z)/20:4(5Z,8Z,11Z,14Z)-OH(18R)); PA(20:4(5Z,8Z,11Z,14Z)/20:4(5Z,8Z,11Z,14Z)-OH(19S)); PA(20:4(5Z,8Z,11Z,14Z)/20:4(5Z,8Z,11Z,14Z)-OH(20)); PA(20:4(5Z,8Z,11Z,14Z)/20:4(6E,8Z,11Z,13E)-2OH(5S,15S)); PA(20:4(5Z,8Z,11Z,14Z)/20:4(6E,8Z,11Z,14Z)+=O(5)); PA(20:4(5Z,8Z,11Z,14Z)/20:4(6E,8Z,11Z,14Z)-OH(5S)); PA(20:4(5Z,8Z,11Z,14Z)/20:4(6Z,8E,10E,14Z)-2OH(5S,12R)); PA(20:4(5Z,8Z,11Z,14Z)/20:4(7E,9E,11Z,13E)-3OH(5S,6R,15S)); PA(20:4(5Z,8Z,11Z,14Z)/20:4(8Z,11Z,14Z,17Z)); PA(20:4(5Z,8Z,11Z,14Z)/20:4(8Z,11Z,14Z,17Z)-2OH(5S,6R)); PA(20:4(5Z,8Z,11Z,14Z)/20:5(5Z,8Z,10E,14Z,17Z)-OH(12)); PA(20:4(5Z,8Z,11Z,14Z)/20:5(5Z,8Z,11Z,14Z,16E)-OH(18)); PA(20:4(5Z,8Z,11Z,14Z)/20:5(5Z,8Z,11Z,14Z,16E)-OH(18R)); PA(20:4(5Z,8Z,11Z,14Z)/20:5(5Z,8Z,11Z,14Z,17Z)); PA(20:4(5Z,8Z,11Z,14Z)/20:5(6E,8Z,11Z,14Z,17Z)-OH(5)); PA(20:4(5Z,8Z,11Z,14Z)/20:5(7Z,9Z,11E,13E,17Z)-3OH(5,6,15)); PA(20:4(5Z,8Z,11Z,14Z)/22:0); PA(20:4(5Z,8Z,11Z,14Z)/22:1(13Z)); PA(20:4(5Z,8Z,11Z,14Z)/22:2(13Z,16Z)); PA(20:4(5Z,8Z,11Z,14Z)/22:4(7Z,10Z,13Z,16Z)); PA(20:4(5Z,8Z,11Z,14Z)/22:5(4Z,7Z,10Z,13Z,16Z)); PA(20:4(5Z,8Z,11Z,14Z)/22:5(4Z,7Z,10Z,13Z,19Z)-O(16,17)); PA(20:4(5Z,8Z,11Z,14Z)/22:5(7Z,10Z,13Z,16Z,19Z)); PA(20:4(5Z,8Z,11Z,14Z)/22:6(4Z,7Z,10Z,12E,16Z,19Z)-OH(14)); PA(20:4(5Z,8Z,11Z,14Z)/22:6(4Z,7Z,10Z,13E,15E,19Z)-OH(17)); PA(20:4(5Z,8Z,11Z,14Z)/22:6(4Z,7Z,10Z,13Z,16Z,19Z)); PA(20:4(5Z,8Z,11Z,14Z)/22:6(4Z,7Z,11E,13Z,15E,19Z)-2OH(10S,17)); PA(20:4(5Z,8Z,11Z,14Z)/22:6(4Z,8Z,10Z,13Z,16Z,19Z)-OH(7)); PA(20:4(5Z,8Z,11Z,14Z)/22:6(5Z,7Z,10Z,13Z,16Z,19Z)-OH(4)); PA(20:4(5Z,8Z,11Z,14Z)/22:6(5Z,8E,10Z,13Z,15E,19Z)-2OH(7S, 17S)); PA(20:4(5Z,8Z,11Z,14Z)/24:0); PA(20:4(5Z,8Z,11Z,14Z)/24:1(15Z)); PA(20:4(5Z,8Z,11Z,14Z)/5-iso PGF2VI); PA(20:4(5Z,8Z,11Z,14Z)/6 keto-PGF1alpha); PA(20:4(5Z,8Z,11Z,14Z)/LTE4); PA(20:4(5Z,8Z,11Z,14Z)/PGD1); PA(20:4(5Z,8Z,11Z,14Z)/PGD2); PA(20:4(5Z,8Z,11Z,14Z)/PGE1); PA(20:4(5Z,8Z,11Z,14Z)/PGE2); PA(20:4(5Z,8Z,11Z,14Z)/PGF1alpha); PA(20:4(5Z,8Z,11Z,14Z)/PGF2alpha); PA(20:4(5Z,8Z,11Z,14Z)/PGJ2); PA(20:4(5Z,8Z,11Z,14Z)/TXB2); PA(20:4(6E,8Z,11Z,13E)-2OH(5S,15S)/10:0); PA(20:4(6E,8Z,11Z,13E)-2OH(5S,15S)/12:0); PA(20:4(6E,8Z,11Z,13E)-2OH(5S,15S)/13:0); PA(20:4(6E,8Z,11Z,13E)-2OH(5S,15S)/14:0); PA(20:4(6E,8Z,11Z,13E)-2OH(5S,15S)/14:1(9Z)); PA(20:4(6E,8Z,11Z,13E)-2OH(5S,15S)/15:0); PA(20:4(6E,8Z,11Z,13E)-2OH(5S,15S)/16:0); PA(20:4(6E,8Z,11Z,13E)-2OH(5S,15S)/16:1(9Z)); PA(20:4(6E,8Z,11Z,13E)-2OH(5S,15S)/17:0); PA(20:4(6E,8Z,11Z,13E)-2OH(5S,15S)/18:0); PA(20:4(6E,8Z,11Z,13E)-2OH(5S,15S)/18:1(11Z)); PA(20:4(6E,8Z,11Z,13E)-2OH(5S,15S)/18:1(9Z)); PA(20:4(6E,8Z,11Z,13E)-2OH(5S,15S)/18:2(9Z,11Z)); PA(20:4(6E,8Z,11Z,13E)-2OH(5S,15S)/18:2(9Z,12Z)); PA(20:4(6E,8Z,11Z,13E)-2OH(5S,15S)/18:3(6Z,9Z,12Z))

Protein: Acylglycerol kinase, mitochondrial (gene AGK, UniProt Q53H12, HMDBP08704, locus 7q34); also called HsMuLK, MuLK, Multi-substrate lipid kinase, Multiple substrate lipid kinase, hAGK (part 7 of 13)